AGORA2 Bdellovibrio bacteriovorus HD100: Squalene and cholesterol synthesis
Organism: Bdellovibrio bacteriovorus HD100
3 reactions and 3 genes.

reaction | equation | compartment | EC | gene rule | PMID
DPMVDc: Diphosphomevalonate Decarboxylase, Cytosol | (R)-5-Diphosphomevalonate + ATP → ADP + CO2 + Isopentenyl diphosphate + phosphate | cytosol | - | mvaD | -
IPDDI: Isopentenyl-Diphosphate D-Isomerase | Isopentenyl diphosphate ⇌ Dimethylallyl diphosphate | cytosol | 5.3.3.2 | fni | -
MEVK1c: Mevalonate Kinase (ATP) Cytosol | ATP + (R)-mevalonate → (R)-5-phosphonatomevalonate(3-) + ADP + H+ | cytosol | - | BD_RS07420 | -